One subsystem of 794851.3 (emmamglass/PATHGENN), a genome-scale metabolic model of Helicobacter pylori Sat464: 19 reactions and 31 genes.
The model file names no subsystems; reactions are grouped by the subsystem or pathway that their identifiers have in BiGG, VMH, KEGG or MetaCyc, so a group may be only a fragment of its pathway.
Identifiers like hpt:HPSAT_05840 are KEGG genes, often of other species, which seem to stand in for this genome's matching genes.

reaction | equation | compartment | EC | gene rule | PMID
Serine Acetyltransferase | Acetyl-CoA + L-Serine ⇌ CoA + O-Acetyl-L-serine | cytosol | 2.3.1.30 | hpt:HPSAT_05840 | -
Cysteine Synthase | H2S + O-Acetyl-L-serine → Acetate + L-Cysteine | cytosol | 2.5.1.47, 2.5.1.65 | hpt:HPSAT_00505 | -
L-Cysteine Hydrogen-Sulfide-Lyase (Deaminating; Pyruvate-Forming) | H2O + L-Cysteine → NH3 + Pyruvate + H+ + H2S | cytosol | 4.1.99.1, 4.4.1.1, 4.4.1.28 | hpt:HPSAT_00500 | -
L-Cystine L-Cysteine-Lyase (Deaminating) | L-Cystine + H2O ⇌ Thiocysteine + NH3 + Pyruvate | cytosol | 4.4.1.1, 4.4.1.8 | hpt:HPSAT_00500 | -
CGT | Mercaptopyruvate + L-Glutamate ⇌ 2-Oxoglutarate + L-Cysteine | cytosol | 2.6.1.1, 2.6.1.3 | hpt:HPSAT_03430 | -
L-Cysteate:2-oxoglutarate aminotransferase | L-Cysteate + 2-Oxoglutarate ⇌ 3-Sulfopyruvate + L-Glutamate | cytosol | 2.6.1.1 | hpt:HPSAT_03430 | -
3-Sulfino-L-Alanine:2-Oxoglutarate Aminotransferase | 3-Sulfinoalanine + 2-Oxoglutarate ⇌ 3-Sulfinopyruvate + L-Glutamate | cytosol | 2.6.1.1 | hpt:HPSAT_03430 | -
2-keto-4-methylthiobutyrate transamination | 4-methylthio 2-oxobutyrate + L-Glutamate ⇌ 2-Oxoglutarate + L-Methionine | cytosol | 2.6.1.5, 2.6.1.57 | mdv:C5Q96_00430 | -
5-Methyltetrahydrofolate:L-homocysteine S-methyltransferase | Homocysteine + 5-Methyltetrahydrofolate ⇌ L-Methionine + Tetrahydrofolate | cytosol | 2.1.1.13 | daa:AKL17_2636 | -
Methionine Adenosyltransferase | H2O + ATP + L-Methionine → Phosphate + PPi + S-Adenosyl-L-methionine + H+ | cytosol | 2.5.1.6 | hhq:HPSH169_00970 | -
DNA (cytosine-5-)-methyltransferase | S-Adenosyl-L-methionine + DNA cytosine ⇌ S-Adenosyl-homocysteine + DNA 5-methylcytosine + H+ | cytosol | 2.1.1.37 | cis:CINS_0044 or ank:AnaeK_3948 or leq:BCB68_09495 or gle:CJD39_08640 or sgq:SGLAD_v1c04160 or mbh:MMB_0688 or hpm:HPSJM_02420 or hpt:HPSAT_02310 or hps:HPSH_05770 or hca:HPPC18_00245 or pey:EE896_21945 or hcn:HPB14_00245 or echg:FY206_05140 or hhr:HPSH417_01770 or hpt:HPSAT_00250 or hpt:HPSAT_02475 or ere:EUBREC_0628 or mani:DP067_03585 or aarg:Aargi30884_20100 | -
S-Adenosyl-L-homocysteine homocysteinylribohydrolase | H2O + S-Adenosyl-homocysteine ⇌ S-Ribosylhomocysteine + Adenine | cytosol | 3.2.2.9 | hps:HPSH_00440 | -
5'-methylthioadenosine nucleosidase | H2O + 5-Methylthioadenosine ⇌ 5-Methylthio-D-ribose + Adenine | cytosol | 3.2.2.16, 3.2.2.9 | hps:HPSH_00440 | -
S-(5-deoxy-D-ribos-5-yl)-L-homocysteine homocysteine-lyase[(4S)-4,5-dihydroxypentan-2,3-dione-forming] | S-Ribosylhomocysteine → N-(3-Oxododecanoyl)homoserine lactone + Homocysteine | cytosol | 4.4.1.21 | hpo:HMPREF4655_20349 | -
5-Methylthio-5-deoxy-D-ribose-1-phosphate ketol-isomerase | methylthioribose-1-phosphate ⇌ methylthioribulose-1-phosphate | cytosol | 5.3.1.23 | aae:aq_2114 | -
Beta-cystathionase | (2R)-2-azaniumyl-4-{[(2R)-2-azaniumyl-2-carboxylatoethyl]sulfanyl}butanoate + H2O → NH3 + Pyruvate + Homocysteine | cytosol | 4.4.1.8 | hpt:HPSAT_00500 | -
L-Serine hydro-lyase (deaminating) | L-Serine ⇌ Dehydroalanine + H2O | cytosol | 4.3.1.17 | hpt:HPSAT_00620 | -
Putrescine Aminopropyltransferase | Putrescine + S-Adenosylmethioninamine ⇌ 5-Methylthioadenosine + Spermidine + H+ | cytosol | 2.5.1.16 | hpt:HPSAT_02600 | -
S-Adenosylmethioninamine:Spermidine 3-Aminopropyltransferase | Spermine + H+ + 5-Methylthioadenosine ⇌ Spermidine + S-Adenosylmethioninamine | cytosol | 2.5.1.16, 2.5.1.22 | hpt:HPSAT_02600 | -

Genes: cis:CINS_0044, ank:AnaeK_3948, leq:BCB68_09495, gle:CJD39_08640, sgq:SGLAD_v1c04160, mbh:MMB_0688, hpm:HPSJM_02420, hpt:HPSAT_02310, hps:HPSH_05770, hca:HPPC18_00245, pey:EE896_21945, hcn:HPB14_00245, echg:FY206_05140, hhr:HPSH417_01770, hpt:HPSAT_00250, hpt:HPSAT_02475, ere:EUBREC_0628, mani:DP067_03585, aarg:Aargi30884_20100, daa:AKL17_2636, hpt:HPSAT_00505, hpt:HPSAT_05840, hpt:HPSAT_02600, aae:aq_2114, hpt:HPSAT_00500, hpt:HPSAT_00620, hpt:HPSAT_03430, hps:HPSH_00440, hpo:HMPREF4655_20349, hhq:HPSH169_00970, mdv:C5Q96_00430

Subsystem: Cysteine and methionine metabolism